One subsystem of Clostridium_paraputrificum (ChildrenGutMicrobialGEMs), a genome-scale metabolic model of Clostridium paraputrificum: 5 reactions.

reaction | equation | compartment | EC | gene rule | PMID
R Tartrate hydro lyase | Tartrate -> H2O + Oxaloacetate | cytosol | 4.2.1.32 | - | -
2-Phosphoglycolate phosphohydrolase | H2O + 2-Phosphoglycolate -> H+ + Phosphate + Glycolate | cytosol | 3.1.3.18 | - | -
Glycolate:NAD+ oxidoreductase | NAD + Glycolate -> H+ + NADH + Glyoxalate | cytosol | 1.1.1.26 | unknown gene | -
(3R)-3-Hydroxybutanoyl-CoA hydro-lyase | (R)-3-Hydroxybutanoyl-CoA <-> H2O + Crotonyl-CoA | cytosol | 4.2.1.55 | - | -
glycolaldehyde:NAD+ oxidoreductase | H2O + NAD + Glycolaldehyde -> 2 H+ + NADH + Glycolate | cytosol | 1.2.1.21 | unknown gene | -

Subsystem: Glyoxylate and dicarboxylate metabolism